Path2Models BMID000000142150: Ethylbenzene degradation
Organism: Deinococcus peraridilitoris (strain DSM 19664 / LMG 22246 / CIP 109416 / KR-200)
1 reaction and 1 gene.
The model assigns no subsystems; reactions are grouped by the KEGG pathway of their KEGG reaction, so a group may be only a fragment of its pathway. Arrows are two-way because the pipeline did not curate directions.

1. R05440 (MNXR16109_i), EC 1.14.12.-
   H(+) + NADH(2-) + ethylbenzene + dioxygen <-> cis-1,2-dihydro-3-ethylcatechol + NAD(+)  (intracellular)
   Genes: Deipe_3779
   KEGG R05440